A KEGG organism pathway
Organism: Aggregatibacter aphrophilus NJ8700 (Prokaryotes > Bacteria > other Gammaproteobacteria > Aggregatibacter) (part 3 of 6)
The steps and any description are KEGG's general ones. This genome's genes are matched to them by orthology.

[Reaction sequence 24]
4) L-Xylulose 5-phosphate <=> L-Ribulose 5-phosphate. L-Ribulose 5-phosphate <=> L-Xylulose 5-phosphate (R03244, EC 5.1.3.22). Catalysed by L-ribulose-5-phosphate 3-epimerase: NT05HA_1244.
5) L-Ribulose 5-phosphate <=> D-Xylulose 5-phosphate (R05850, EC 5.1.3.4). Catalysed by L-ribulose-5-phosphate 4-epimerase: NT05HA_1243.

[Reaction sequence 25]
1) GTP <=> (8S)-3',8-Cyclo-7,8-dihydroguanosine 5'-triphosphate. GTP + S-Adenosyl-L-methionine + Reduced acceptor <=> (8S)-3',8-Cyclo-7,8-dihydroguanosine 5'-triphosphate + 5'-Deoxyadenosine + L-Methionine + Acceptor (R09394, EC 4.1.99.22). Catalysed by GTP 3',8-cyclase: NT05HA_0848.
2) (8S)-3',8-Cyclo-7,8-dihydroguanosine 5'-triphosphate <=> Precursor Z. (8S)-3',8-Cyclo-7,8-dihydroguanosine 5'-triphosphate + H2O <=> Precursor Z + Diphosphate (R11372, EC 4.6.1.17). Catalysed by cyclic pyranopterin monophosphate synthase: NT05HA_0847.
3) Precursor Z <=> Molybdopterin. Precursor Z + 2 Thiocarboxy-[sulfur-carrier protein] <=> Molybdopterin + 2 Sulfur-carrier protein (R09395, EC 2.8.1.12). Catalysed by molybdopterin synthase catalytic subunit: NT05HA_0845.
4) Molybdopterin <=> Adenylated molybdopterin. ATP + Molybdopterin <=> Diphosphate + Adenylated molybdopterin (R09726, EC 2.7.7.75). Catalysed by molybdopterin adenylyltransferase: NT05HA_1542.
5) Adenylated molybdopterin <=> Molybdoenzyme molybdenum cofactor. Adenylated molybdopterin + Molybdate <=> Molybdoenzyme molybdenum cofactor + AMP + H2O (R09735, EC 2.10.1.1). Catalysed by molybdopterin molybdotransferase: NT05HA_0912.

[Reaction sequence 26]
1) IMP <=> N6-(1,2-Dicarboxyethyl)-AMP. GTP + IMP + L-Aspartate <=> GDP + Orthophosphate + N6-(1,2-Dicarboxyethyl)-AMP (R01135, EC 6.3.4.4). Catalysed by adenylosuccinate synthase: NT05HA_0265.
2) N6-(1,2-Dicarboxyethyl)-AMP <=> AMP. N6-(1,2-Dicarboxyethyl)-AMP <=> Fumarate + AMP (R01083, EC 4.3.2.2). Catalysed by adenylosuccinate lyase: NT05HA_1638.
3) AMP <=> ADP. ATP + AMP <=> 2 ADP (R00127, EC 2.7.4.3). Catalysed by adenylate kinase: NT05HA_0452.
4) ADP <=> ATP. ATP + NDP <=> ADP + Nucleoside triphosphate (R00331, EC 2.7.4.6). Catalysed by nucleoside-diphosphate kinase: NT05HA_0255.

[Reaction sequence 27]
1) D-Ribulose 5-phosphate <=> D-Arabinose 5-phosphate. D-Arabinose 5-phosphate <=> D-Ribulose 5-phosphate (R01530, EC 5.3.1.13). Catalysed by arabinose-5-phosphate isomerase: NT05HA_0805.
2) D-Arabinose 5-phosphate <=> 3-Deoxy-D-manno-octulosonate 8-phosphate. 3-Deoxy-D-manno-octulosonate 8-phosphate + Orthophosphate <=> Phosphoenolpyruvate + D-Arabinose 5-phosphate + H2O (R03254, EC 2.5.1.55). Catalysed by 2-dehydro-3-deoxyphosphooctonate aldolase (KDO 8-P synthase): NT05HA_1003.
3) 3-Deoxy-D-manno-octulosonate 8-phosphate <=> 3-Deoxy-D-manno-octulosonate. 3-Deoxy-D-manno-octulosonate 8-phosphate + H2O <=> 3-Deoxy-D-manno-octulosonate + Orthophosphate (R03350, EC 3.1.3.45). Catalysed by 3-deoxy-D-manno-octulosonate 8-phosphate phosphatase (KDO 8-P phosphatase): NT05HA_0806.
4) 3-Deoxy-D-manno-octulosonate <=> CMP-3-deoxy-D-manno-octulosonate. CTP + 3-Deoxy-D-manno-octulosonate <=> Diphosphate + CMP-3-deoxy-D-manno-octulosonate (R03351, EC 2.7.7.38). Catalysed by 3-deoxy-manno-octulosonate cytidylyltransferase (CMP-KDO synthetase): NT05HA_0961.

[Reaction sequence 28]
1) D-Galactose <=> alpha-D-Galactose (R10619, EC 5.1.3.3). Catalysed by aldose 1-epimerase: NT05HA_1257.
2) alpha-D-Galactose <=> alpha-D-Galactose 1-phosphate. ATP + alpha-D-Galactose <=> ADP + alpha-D-Galactose 1-phosphate (R01092, EC 2.7.1.6). Catalysed by galactokinase: NT05HA_1258.
3) alpha-D-Galactose 1-phosphate + UDP-glucose <=> UDP-alpha-D-galactose + D-Glucose 1-phosphate. UDP-glucose + alpha-D-Galactose 1-phosphate <=> D-Glucose 1-phosphate + UDP-alpha-D-galactose (R00955, EC 2.7.7.12). Catalysed by UDPglucose--hexose-1-phosphate uridylyltransferase: NT05HA_1259.
4) UDP-alpha-D-galactose <=> UDP-glucose. UDP-glucose <=> UDP-alpha-D-galactose (R00291, EC 5.1.3.2). Catalysed by UDP-glucose 4-epimerase: NT05HA_0455.

[Reaction sequence 29]
1) 3-Methyl-2-oxobutanoic acid + Acetyl-CoA <=> alpha-Isopropylmalate. alpha-Isopropylmalate + CoA <=> Acetyl-CoA + 3-Methyl-2-oxobutanoic acid + H2O (R01213, EC 2.3.3.13). Catalysed by 2-isopropylmalate synthase: NT05HA_1564.
2) alpha-Isopropylmalate => (2R,3S)-3-Isopropylmalate. alpha-Isopropylmalate <=> 2-Isopropylmaleate + H2O (R03968, EC 4.2.1.33). Catalysed by 3-isopropylmalate/(R)-2-methylmalate dehydratase large subunit: NT05HA_1566; 3-isopropylmalate/(R)-2-methylmalate dehydratase small subunit: NT05HA_1567. Then: (2R,3S)-3-Isopropylmalate <=> 2-Isopropylmaleate + H2O (R04001, EC 4.2.1.33). Catalysed by 3-isopropylmalate/(R)-2-methylmalate dehydratase large subunit: NT05HA_1566; 3-isopropylmalate/(R)-2-methylmalate dehydratase small subunit: NT05HA_1567.
3) (2R,3S)-3-Isopropylmalate <=> 4-Methyl-2-oxopentanoate. (2R,3S)-3-Isopropylmalate + NAD+ <=> (2S)-2-Isopropyl-3-oxosuccinate + NADH + H+ (R04426, EC 1.1.1.85). Catalysed by 3-isopropylmalate dehydrogenase: NT05HA_1565. Then: 4-Methyl-2-oxopentanoate + CO2 <=> (2S)-2-Isopropyl-3-oxosuccinate (R01652). Non-enzymatic.

[Reaction sequence 30 (genes listed for only part of it)]
1) Acetyl-CoA <=> Malonyl-CoA. ATP + Acetyl-CoA + HCO3- <=> ADP + Orthophosphate + Malonyl-CoA (R00742, EC 6.4.1.2). Catalysed by acetyl-CoA carboxylase, biotin carboxylase subunit: NT05HA_0095; acetyl-CoA carboxylase carboxyl transferase subunit alpha: NT05HA_0460; acetyl-CoA carboxylase carboxyl transferase subunit beta: NT05HA_0732; acetyl-CoA carboxylase biotin carboxyl carrier protein: NT05HA_0094.
2) Malonyl-CoA <=> Malonyl-[acyl-carrier protein]. Malonyl-CoA + Acyl-carrier protein <=> CoA + Malonyl-[acyl-carrier protein] (R01626, EC 2.3.1.39). Catalysed by [acyl-carrier-protein] S-malonyltransferase: NT05HA_1505.
3) From the substrate of step 1: Acetyl-CoA <=> Acetyl-[acyl-carrier protein]. Reaction R01624. No gene is listed for this step.
4) Acetyl-[acyl-carrier protein] + Malonyl-[acyl-carrier protein] <=> Acetoacetyl-[acp]. Reaction R04355 (NT05HA_1266, NT05HA_1715, NT05HA_1743, NT05HA_1718), as in step 1 of reaction sequence 1.
Alternative to steps 3-4: Acetyl-CoA + Malonyl-[acyl-carrier protein] <=> Acetoacetyl-[acp]. Acetyl-CoA + Malonyl-[acyl-carrier protein] <=> Acetoacetyl-[acp] + CoA + CO2 (R10707, EC 2.3.1.180). Catalysed by 3-oxoacyl-[acyl-carrier-protein] synthase III: NT05HA_1506, NT05HA_1737.

[Reaction sequence 31 (genes listed for only part of it)]
1) D-Glucose 1-phosphate <=> UDP-glucose. UTP + D-Glucose 1-phosphate <=> Diphosphate + UDP-glucose (R00289, EC 2.7.7.9). Catalysed by UTP--glucose-1-phosphate uridylyltransferase: NT05HA_1786.
2) UDP-glucose <=> Amylose. Reaction R00292. No gene is listed for this step.
3) From the substrate of step 1: D-Glucose 1-phosphate <=> ADP-glucose. ATP + D-Glucose 1-phosphate <=> Diphosphate + ADP-glucose (R00948, EC 2.7.7.27). Catalysed by glucose-1-phosphate adenylyltransferase: NT05HA_0752.
4) ADP-glucose <=> Amylose. ADP-glucose + Amylose <=> ADP + Amylose (R02421, EC 2.4.1.21). Catalysed by starch synthase: NT05HA_0753.
5) Amylose <=> Starch (R02110, EC 2.4.1.18). Catalysed by 1,4-alpha-glucan branching enzyme: NT05HA_0750.

[Reaction sequence 32]
1) Octanoyl-[acp] <=> [Lipoyl-carrier protein E2]-N6-octanoyl-L-lysine. Octanoyl-[acp] + Lipoyl-carrier protein E2 <=> [Lipoyl-carrier protein E2]-N6-octanoyl-L-lysine + Acyl-carrier protein (R12427, EC 2.3.1.181). Catalysed by lipoyl(octanoyl) transferase: NT05HA_1491.
2) [Lipoyl-carrier protein E2]-N6-octanoyl-L-lysine <=> Enzyme N6-(dihydrolipoyl)lysine. [Lipoyl-carrier protein E2]-N6-octanoyl-L-lysine + [Fe-S] cluster scaffold protein carrying a [4Fe-4S]2+ cluster + 2 S-Adenosyl-L-methionine + 2 Reduced [2Fe-2S] ferredoxin + 8 H+ <=> Enzyme N6-(dihydrolipoyl)lysine + [Fe-S] cluster scaffold protein + 2 Hydrogen sulfide + 4 Fe2+ + 2 L-Methionine + 2 5'-Deoxyadenosine + 2 Oxidized [2Fe-2S] ferredoxin (R12423, EC 2.8.1.8). Catalysed by lipoyl synthase: NT05HA_1490.
3) From the substrate of step 1: Octanoyl-[acp] <=> [Glycine cleavage system H]-N6-octanoyl-L-lysine. Octanoyl-[acp] + Glycine cleavage system H <=> [Glycine cleavage system H]-N6-octanoyl-L-lysine + Acyl-carrier protein (R12428, EC 2.3.1.181). Catalysed by lipoyl(octanoyl) transferase: NT05HA_1491.
4) [Glycine cleavage system H]-N6-octanoyl-L-lysine <=> Dihydrolipoylprotein. [Glycine cleavage system H]-N6-octanoyl-L-lysine + [Fe-S] cluster scaffold protein carrying a [4Fe-4S]2+ cluster + 2 S-Adenosyl-L-methionine + 2 Reduced [2Fe-2S] ferredoxin + 8 H+ <=> Dihydrolipoylprotein + [Fe-S] cluster scaffold protein + 2 Hydrogen sulfide + 4 Fe2+ + 2 L-Methionine + 2 5'-Deoxyadenosine + 2 Oxidized [2Fe-2S] ferredoxin (R12424, EC 2.8.1.8). Catalysed by lipoyl synthase: NT05HA_1490.

[Reaction sequence 33]
1) 3-Phospho-D-glycerate <=> 3-Phosphonooxypyruvate. 3-Phospho-D-glycerate + NAD+ <=> 3-Phosphonooxypyruvate + NADH + H+ (R01513, EC 1.1.1.95). Catalysed by D-3-phosphoglycerate dehydrogenase / 2-oxoglutarate reductase: NT05HA_2355.
2) 3-Phosphonooxypyruvate <=> O-Phospho-L-serine. O-Phospho-L-serine + 2-Oxoglutarate <=> 3-Phosphonooxypyruvate + L-Glutamate (R04173, EC 2.6.1.52). Catalysed by phosphoserine aminotransferase: NT05HA_1254.
3) O-Phospho-L-serine <=> L-Serine. O-Phospho-L-serine + H2O <=> L-Serine + Orthophosphate (R00582, EC 3.1.3.3). Catalysed by phosphoserine phosphatase: NT05HA_2341.

[Reaction sequence 34]
1) L-Glutamate <=> L-Glutamyl 5-phosphate. ATP + L-Glutamate <=> ADP + L-Glutamyl 5-phosphate (R00239, EC 2.7.2.11). Catalysed by glutamate 5-kinase: NT05HA_1521.
2) L-Glutamyl 5-phosphate <=> L-Glutamate 5-semialdehyde. L-Glutamate 5-semialdehyde + Orthophosphate + NADP+ <=> L-Glutamyl 5-phosphate + NADPH + H+ (R03313, EC 1.2.1.41). Catalysed by glutamate-5-semialdehyde dehydrogenase: NT05HA_1405.
3) L-Glutamate 5-semialdehyde <=> (S)-1-Pyrroline-5-carboxylate. L-Glutamate 5-semialdehyde <=> (S)-1-Pyrroline-5-carboxylate + H2O (R03314). Non-enzymatic.
4) (S)-1-Pyrroline-5-carboxylate <=> L-Proline. L-Proline + NADP+ <=> (S)-1-Pyrroline-5-carboxylate + NADPH + H+ (R01251, EC 1.5.1.2). Catalysed by pyrroline-5-carboxylate reductase: NT05HA_0132.

[Reaction sequence 35]
1) Phosphatidate <=> CDP-diacylglycerol. CTP + Phosphatidate <=> Diphosphate + CDP-diacylglycerol (R01799, EC 2.7.7.41). Catalysed by phosphatidate cytidylyltransferase: NT05HA_1543, NT05HA_1555.
2) CDP-diacylglycerol <=> Phosphatidylserine. CDP-diacylglycerol + L-Serine <=> CMP + Phosphatidylserine (R01800, EC 2.7.8.8). Catalysed by CDP-diacylglycerol---serine O-phosphatidyltransferase: NT05HA_1719.
3) Phosphatidylserine <=> Phosphatidylethanolamine. Phosphatidylserine <=> Phosphatidylethanolamine + CO2 (R02055, EC 4.1.1.65). Catalysed by phosphatidylserine decarboxylase: NT05HA_1519.

[Reaction sequence 36]
1) Carbamoyl phosphate + L-Ornithine <=> L-Citrulline. Carbamoyl phosphate + L-Ornithine <=> Orthophosphate + L-Citrulline (R01398, EC 2.1.3.3). Catalysed by ornithine carbamoyltransferase: NT05HA_2158.
2) L-Citrulline + L-Aspartate <=> N-(L-Arginino)succinate. ATP + L-Citrulline + L-Aspartate <=> AMP + Diphosphate + N-(L-Arginino)succinate (R01954, EC 6.3.4.5). Catalysed by argininosuccinate synthase: NT05HA_0416.
3) N-(L-Arginino)succinate <=> L-Arginine + Fumarate. N-(L-Arginino)succinate <=> Fumarate + L-Arginine (R01086, EC 4.3.2.1). Catalysed by argininosuccinate lyase: NT05HA_0072.

[Reaction sequence 37]
1) L-Serine <=> O-Acetyl-L-serine. L-Serine + Acetyl-CoA <=> O-Acetyl-L-serine + CoA (R00586, EC 2.3.1.30). Catalysed by serine O-acetyltransferase: NT05HA_1986.
2) O-Acetyl-L-serine + Hydrogen sulfide <=> L-Cysteine. O-Acetyl-L-serine + Hydrogen sulfide <=> L-Cysteine + Acetate (R00897, EC 2.5.1.47). Catalysed by cysteine synthase: NT05HA_2334.

[Reaction sequence 38]
1) Acetyl-CoA <=> Acetyl phosphate. Acetyl-CoA + Orthophosphate <=> CoA + Acetyl phosphate (R00230, EC 2.3.1.8). Catalysed by phosphate acetyltransferase: NT05HA_0949.
2) Acetyl phosphate <=> Acetate. ATP + Acetate <=> ADP + Acetyl phosphate (R00315, EC 2.7.2.1). Catalysed by acetate kinase: NT05HA_0948.

[Reaction sequence 39 (genes listed for only part of it)]
1) alpha-D-Glucose <=> alpha-D-Glucose 6-phosphate. Reaction R01786 or R02189 or R09085. No gene is listed for this step.
2) alpha-D-Glucose 6-phosphate <=> D-Fructose 6-phosphate. Reaction R13199 (NT05HA_0682), as in step 9 of reaction sequence 4.
3) D-Fructose 6-phosphate <=> D-Fructose 1,6-bisphosphate. ATP + D-Fructose 6-phosphate <=> ADP + D-Fructose 1,6-bisphosphate (R00756, EC 2.7.1.11). Catalysed by 6-phosphofructokinase 1: NT05HA_0107.
4) D-Fructose 1,6-bisphosphate <=> Glycerone phosphate + D-Glyceraldehyde 3-phosphate. Reaction R01068 (NT05HA_1725), as in step 7 of reaction sequence 13.
5) Glycerone phosphate <=> D-Glyceraldehyde 3-phosphate. Reaction R01015 (NT05HA_0090), as in step 6 of reaction sequence 13.
6) D-Glyceraldehyde 3-phosphate <=> 3-Phospho-D-glyceroyl phosphate. Reaction R01061 (NT05HA_1425), as in step 5 of reaction sequence 13.
7) 3-Phospho-D-glyceroyl phosphate <=> 3-Phospho-D-glycerate. Reaction R01512 (NT05HA_1724), as in step 4 of reaction sequence 13.
8) 3-Phospho-D-glycerate <=> 2-Phospho-D-glycerate. Reaction R01518 (NT05HA_2107), as in step 3 of reaction sequence 13.
9) 2-Phospho-D-glycerate <=> Phosphoenolpyruvate. Reaction R00658 (NT05HA_1781), as in step 2 of reaction sequence 13.
10) Phosphoenolpyruvate <=> Pyruvate. ATP + Pyruvate <=> ADP + Phosphoenolpyruvate (R00200, EC 2.7.1.40). Catalysed by pyruvate kinase: NT05HA_0829.

[Reaction sequence 40 (genes listed for only part of it)]
1) L-Aspartate <=> 4-Phospho-L-aspartate. ATP + L-Aspartate <=> ADP + 4-Phospho-L-aspartate (R00480, EC 2.7.2.4). Catalysed by aspartate kinase: NT05HA_1404.
2) 4-Phospho-L-aspartate <=> L-Aspartate 4-semialdehyde. L-Aspartate 4-semialdehyde + Orthophosphate + NADP+ <=> 4-Phospho-L-aspartate + NADPH + H+ (R02291, EC 1.2.1.11). Catalysed by aspartate-semialdehyde dehydrogenase: NT05HA_1692.
3) L-Aspartate 4-semialdehyde <=> (2S,4S)-4-Hydroxy-2,3,4,5-tetrahydrodipicolinate. L-Aspartate 4-semialdehyde + Pyruvate <=> (2S,4S)-4-Hydroxy-2,3,4,5-tetrahydrodipicolinate + H2O (R10147, EC 4.3.3.7). Catalysed by 4-hydroxy-tetrahydrodipicolinate synthase: NT05HA_0148.
4) (2S,4S)-4-Hydroxy-2,3,4,5-tetrahydrodipicolinate <=> 2,3,4,5-Tetrahydrodipicolinate. 2,3,4,5-Tetrahydrodipicolinate + NAD+ + H2O <=> (2S,4S)-4-Hydroxy-2,3,4,5-tetrahydrodipicolinate + NADH + H+ (R04198, EC 1.17.1.8). Catalysed by 4-hydroxy-tetrahydrodipicolinate reductase: NT05HA_0688. Alternatively: 2,3,4,5-Tetrahydrodipicolinate + NADP+ + H2O <=> (2S,4S)-4-Hydroxy-2,3,4,5-tetrahydrodipicolinate + NADPH + H+ (R04199, EC 1.17.1.8). Catalysed by 4-hydroxy-tetrahydrodipicolinate reductase: NT05HA_0688.
5) 2,3,4,5-Tetrahydrodipicolinate <=> N-Succinyl-2-L-amino-6-oxoheptanedioate. Reaction R04365. No gene is listed for this step.
6) N-Succinyl-2-L-amino-6-oxoheptanedioate <=> N-Succinyl-LL-2,6-diaminoheptanedioate. Reaction R04475. No gene is listed for this step.
7) N-Succinyl-LL-2,6-diaminoheptanedioate <=> LL-2,6-Diaminoheptanedioate. N-Succinyl-LL-2,6-diaminoheptanedioate + H2O <=> Succinate + LL-2,6-Diaminoheptanedioate (R02734, EC 3.5.1.18). Catalysed by succinyl-diaminopimelate desuccinylase: NT05HA_0234.
8) LL-2,6-Diaminoheptanedioate <=> meso-2,6-Diaminoheptanedioate (R02735, EC 5.1.1.7). Catalysed by diaminopimelate epimerase: NT05HA_1694.
9) meso-2,6-Diaminoheptanedioate <=> L-Lysine. meso-2,6-Diaminoheptanedioate <=> L-Lysine + CO2 (R00451, EC 4.1.1.20). Catalysed by diaminopimelate decarboxylase: NT05HA_2030.

[Reaction sequence 41 (genes listed for only part of it)]
1) L-Aspartate <=> 4-Phospho-L-aspartate. Reaction R00480 (NT05HA_1404), as in step 1 of reaction sequence 40.
2) 4-Phospho-L-aspartate <=> L-Aspartate 4-semialdehyde. Reaction R02291 (NT05HA_1692), as in step 2 of reaction sequence 40.
3) L-Aspartate 4-semialdehyde <=> L-Homoserine. Reaction R01773 or R01775. No gene is listed for this step.
4) L-Homoserine <=> O-Succinyl-L-homoserine. Succinyl-CoA + L-Homoserine <=> CoA + O-Succinyl-L-homoserine (R01777, EC 2.3.1.46). Catalysed by homoserine O-acetyltransferase/O-succinyltransferase: NT05HA_0899.
5) O-Succinyl-L-homoserine <=> L-Cystathionine. O-Succinyl-L-homoserine + L-Cysteine <=> L-Cystathionine + Succinate (R03260, EC 2.5.1.48). Catalysed by cystathionine gamma-synthase: NT05HA_1400.
6) From the product of step 3: L-Homoserine <=> O-Phospho-L-homoserine. ATP + L-Homoserine <=> ADP + O-Phospho-L-homoserine (R01771, EC 2.7.1.39). Catalysed by homoserine kinase: NT05HA_0141.
7) O-Phospho-L-homoserine <=> L-Cystathionine. Reaction R13363. No gene is listed for this step.
8) L-Cystathionine <=> L-Homocysteine. L-Cystathionine + H2O <=> L-Homocysteine + Ammonia + Pyruvate (R01286, EC 4.4.1.13). Catalysed by cysteine-S-conjugate beta-lyase: NT05HA_1016.
9) L-Homocysteine <=> L-Methionine. 5-Methyltetrahydrofolate + L-Homocysteine <=> Tetrahydrofolate + L-Methionine (R00946, EC 2.1.1.13). Catalysed by 5-methyltetrahydrofolate--homocysteine methyltransferase: NT05HA_0674. Alternatively: 5-Methyltetrahydropteroyltri-L-glutamate + L-Homocysteine <=> Tetrahydropteroyltri-L-glutamate + L-Methionine (R04405, EC 2.1.1.14). Catalysed by 5-methyltetrahydropteroyltriglutamate--homocysteine methyltransferase: NT05HA_0341.

[Reaction sequence 42 (genes listed for only part of it)]
1) Chorismate <=> 4-Hydroxybenzoate. 4-Hydroxybenzoate + Pyruvate <=> Chorismate (R01302, EC 4.1.3.40). Catalysed by chorismate lyase: NT05HA_1430.
2) 4-Hydroxybenzoate + all-trans-Polyprenyl diphosphate <=> 4-Hydroxy-3-polyprenylbenzoate. all-trans-Polyprenyl diphosphate + 4-Hydroxybenzoate <=> 4-Hydroxy-3-polyprenylbenzoate + Diphosphate (R05000, EC 2.5.1.39). Catalysed by 4-hydroxybenzoate polyprenyltransferase: NT05HA_2097, NT05HA_2098.
3) 4-Hydroxy-3-polyprenylbenzoate <=> 2-Polyprenylphenol. 2-Polyprenylphenol + CO2 <=> 4-Hydroxy-3-polyprenylbenzoate (R04985, EC 4.1.1.98). Catalysed by 4-hydroxy-3-polyprenylbenzoate decarboxylase: NT05HA_1382; flavin prenyltransferase: NT05HA_0944.
4) 2-Polyprenylphenol <=> 2-Polyprenyl-6-hydroxyphenol. 2-Polyprenylphenol + NADPH + H+ + Oxygen <=> 2-Polyprenyl-6-hydroxyphenol + NADP+ + H2O (R08768, EC 1.14.13.240). Catalysed by 2-polyprenylphenol 6-hydroxylase: NT05HA_2283.
5) 2-Polyprenyl-6-hydroxyphenol <=> 2-Polyprenyl-6-methoxyphenol. 2-Polyprenyl-6-hydroxyphenol + S-Adenosyl-L-methionine <=> 2-Polyprenyl-6-methoxyphenol + S-Adenosyl-L-homocysteine (R08769, EC 2.1.1.222). Catalysed by 2-polyprenyl-6-hydroxyphenyl methylase / 3-demethylubiquinone-9 3-methyltransferase: NT05HA_0359.
6) 2-Polyprenyl-6-methoxyphenol <=> 2-Methoxy-6-all-trans-polyprenyl-1,4-benzoquinol. Reaction R12658. No gene is listed for this step.
7) 2-Methoxy-6-all-trans-polyprenyl-1,4-benzoquinol <=> 5-Methoxy-2-methyl-3-(all-trans-polyprenyl)benzene-1,4-diol. S-Adenosyl-L-methionine + 2-Methoxy-6-all-trans-polyprenyl-1,4-benzoquinol <=> S-Adenosyl-L-homocysteine + 5-Methoxy-2-methyl-3-(all-trans-polyprenyl)benzene-1,4-diol (R09737, EC 2.1.1.201). Catalysed by demethylmenaquinone methyltransferase / 2-methoxy-6-polyprenyl-1,4-benzoquinol methylase: NT05HA_2080.
8) 5-Methoxy-2-methyl-3-(all-trans-polyprenyl)benzene-1,4-diol <=> 3-Demethylubiquinol. Reaction R12067. No gene is listed for this step.
9) 3-Demethylubiquinol <=> Ubiquinol. S-Adenosyl-L-methionine + 3-Demethylubiquinol <=> S-Adenosyl-L-homocysteine + Ubiquinol (R12657, EC 2.1.1.64). Catalysed by 2-polyprenyl-6-hydroxyphenyl methylase / 3-demethylubiquinone-9 3-methyltransferase: NT05HA_0359.

[Reaction sequence 43 (genes listed for only part of it)]
1) D-Glyceraldehyde 3-phosphate + Pyruvate <=> 1-Deoxy-D-xylulose 5-phosphate. Pyruvate + D-Glyceraldehyde 3-phosphate <=> 1-Deoxy-D-xylulose 5-phosphate + CO2 (R05636, EC 2.2.1.7). Catalysed by 1-deoxy-D-xylulose-5-phosphate synthase: NT05HA_0727.
2) 1-Deoxy-D-xylulose 5-phosphate <=> 2-C-Methyl-D-erythritol 4-phosphate. 2-C-Methyl-D-erythritol 4-phosphate + NADP+ <=> 1-Deoxy-D-xylulose 5-phosphate + NADPH + H+ (R05688, EC 1.1.1.267). Catalysed by 1-deoxy-D-xylulose-5-phosphate reductoisomerase: NT05HA_1558.
3) 2-C-Methyl-D-erythritol 4-phosphate <=> 4-(Cytidine 5'-diphospho)-2-C-methyl-D-erythritol. 2-C-Methyl-D-erythritol 4-phosphate + CTP <=> 4-(Cytidine 5'-diphospho)-2-C-methyl-D-erythritol + Diphosphate (R05633, EC 2.7.7.60). Catalysed by 2-C-methyl-D-erythritol 4-phosphate cytidylyltransferase: NT05HA_1951.
4) 4-(Cytidine 5'-diphospho)-2-C-methyl-D-erythritol <=> 2-Phospho-4-(cytidine 5'-diphospho)-2-C-methyl-D-erythritol. Reaction R05634. No gene is listed for this step.
5) 2-Phospho-4-(cytidine 5'-diphospho)-2-C-methyl-D-erythritol <=> 2-C-Methyl-D-erythritol 2,4-cyclodiphosphate. 2-Phospho-4-(cytidine 5'-diphospho)-2-C-methyl-D-erythritol <=> 2-C-Methyl-D-erythritol 2,4-cyclodiphosphate + CMP (R05637, EC 4.6.1.12). Catalysed by 2-C-methyl-D-erythritol 2,4-cyclodiphosphate synthase: NT05HA_1952.
6) 2-C-Methyl-D-erythritol 2,4-cyclodiphosphate <=> 1-Hydroxy-2-methyl-2-butenyl 4-diphosphate. 2-C-Methyl-D-erythritol 2,4-cyclodiphosphate + 2 Reduced ferredoxin <=> 1-Hydroxy-2-methyl-2-butenyl 4-diphosphate + H2O + 2 Oxidized ferredoxin (R08689, EC 1.17.7.1). Catalysed by (E)-4-hydroxy-3-methylbut-2-enyl-diphosphate synthase: NT05HA_0010. Alternatively: 1-Hydroxy-2-methyl-2-butenyl 4-diphosphate + H2O + Oxidized flavodoxin <=> 2-C-Methyl-D-erythritol 2,4-cyclodiphosphate + Reduced flavodoxin (R10859, EC 1.17.7.3). Catalysed by (E)-4-hydroxy-3-methylbut-2-enyl-diphosphate synthase: NT05HA_0010.
7) 1-Hydroxy-2-methyl-2-butenyl 4-diphosphate <=> Isopentenyl diphosphate. 1-Hydroxy-2-methyl-2-butenyl 4-diphosphate + 2 Reduced ferredoxin + 2 H+ <=> Isopentenyl diphosphate + 2 Oxidized ferredoxin + H2O (R05884, EC 1.17.7.4). Catalysed by 4-hydroxy-3-methylbut-2-en-1-yl diphosphate reductase: NT05HA_2348.
8) Isopentenyl diphosphate <=> Dimethylallyl diphosphate. Reaction R01123. No gene is listed for this step.

[Reaction sequence 44 (genes listed for only part of it)]
1) Phosphoenolpyruvate + D-Erythrose 4-phosphate <=> 2-Dehydro-3-deoxy-D-arabino-heptonate 7-phosphate. Reaction R01826. No gene is listed for this step.
2) 2-Dehydro-3-deoxy-D-arabino-heptonate 7-phosphate <=> 3-Dehydroquinate. 2-Dehydro-3-deoxy-D-arabino-heptonate 7-phosphate <=> 3-Dehydroquinate + Orthophosphate (R03083, EC 4.2.3.4). Catalysed by 3-dehydroquinate synthase: NT05HA_2229.
3) 3-Dehydroquinate <=> 3-Dehydroshikimate. 3-Dehydroquinate <=> 3-Dehydroshikimate + H2O (R03084, EC 4.2.1.10). Catalysed by 3-dehydroquinate dehydratase II: NT05HA_0093.
4) 3-Dehydroshikimate <=> Shikimate. Shikimate + NADP+ <=> 3-Dehydroshikimate + NADPH + H+ (R02413, EC 1.1.1.25). Catalysed by shikimate dehydrogenase: NT05HA_2300.
5) Shikimate <=> Shikimate 3-phosphate. ATP + Shikimate <=> ADP + Shikimate 3-phosphate (R02412, EC 2.7.1.71). Catalysed by shikimate kinase: NT05HA_2230.
6) Shikimate 3-phosphate <=> 5-O-(1-Carboxyvinyl)-3-phosphoshikimate. Phosphoenolpyruvate + Shikimate 3-phosphate <=> Orthophosphate + 5-O-(1-Carboxyvinyl)-3-phosphoshikimate (R03460, EC 2.5.1.19). Catalysed by 3-phosphoshikimate 1-carboxyvinyltransferase: NT05HA_1256.
7) 5-O-(1-Carboxyvinyl)-3-phosphoshikimate <=> Chorismate. 5-O-(1-Carboxyvinyl)-3-phosphoshikimate <=> Chorismate + Orthophosphate (R01714, EC 4.2.3.5). Catalysed by chorismate synthase: NT05HA_0367.

[Reaction sequence 45 (genes listed for only part of it)]
1) Glycine <=> L-Serine. 5,10-Methylenetetrahydrofolate + Glycine + H2O <=> Tetrahydrofolate + L-Serine (R00945, EC 2.1.2.1). Catalysed by glycine hydroxymethyltransferase: NT05HA_1325.
2) L-Serine <=> Hydroxypyruvate. Reaction R00588. No gene is listed for this step.
3) Hydroxypyruvate <=> D-Glycerate. D-Glycerate + NAD+ <=> Hydroxypyruvate + NADH + H+ (R01388, EC 1.1.1.29). Catalysed by glycerate dehydrogenase: NT05HA_0663.
4) D-Glycerate <=> 2-Phospho-D-glycerate. D-Glycerate + ATP <=> 2-Phospho-D-glycerate + ADP (R08572, EC 2.7.1.165). Catalysed by glycerate 2-kinase: NT05HA_1448.
5) 2-Phospho-D-glycerate <=> Phosphoenolpyruvate. Reaction R00658 (NT05HA_1781), as in step 2 of reaction sequence 13.
6) Phosphoenolpyruvate <=> Oxaloacetate. Orthophosphate + Oxaloacetate <=> H2O + Phosphoenolpyruvate + CO2 (R00345, EC 4.1.1.31). Catalysed by phosphoenolpyruvate carboxylase: NT05HA_0902.
7) Oxaloacetate <=> (S)-Malate. Reaction R00342 (NT05HA_1109), as in step 7 of reaction sequence 21.
8) (S)-Malate <=> L-Malyl-CoA. Reaction R01256. No gene is listed for this step.
9) L-Malyl-CoA <=> Glyoxylate. Reaction R00473. No gene is listed for this step.
10) Glyoxylate <=> Glycine. Reaction R00588. No gene is listed for this step.

[Reaction sequence 46 (genes listed for only part of it)]
1) AMP <=> IMP. Reaction R00181. No gene is listed for this step.
2) IMP <=> Inosine. IMP + H2O <=> Inosine + Orthophosphate (R01126, EC 3.1.3.5, 3.1.3.-). Catalysed by 5'/3'-nucleotidase: NT05HA_1954; 5'-nucleotidase / UDP-sugar diphosphatase: NT05HA_2006; GMP/IMP 5'-nucleotidase: NT05HA_2084.
3) From the substrate of step 1: AMP <=> Adenosine. AMP + H2O <=> Adenosine + Orthophosphate (R00183, EC 3.1.3.5). Catalysed by 5'/3'-nucleotidase: NT05HA_1954; 5'-nucleotidase / UDP-sugar diphosphatase: NT05HA_2006.
4) Adenosine <=> Inosine. Adenosine + H2O <=> Inosine + Ammonia (R01560, EC 3.5.4.4). Catalysed by purine-nucleoside/S-methyl-5'-thioadenosine phosphorylase / adenosine deaminase: NT05HA_2274.
5) Inosine <=> Hypoxanthine. Inosine + Orthophosphate <=> Hypoxanthine + alpha-D-Ribose 1-phosphate (R01863, EC 2.4.2.1). Catalysed by purine-nucleoside phosphorylase: NT05HA_1682; purine-nucleoside/S-methyl-5'-thioadenosine phosphorylase / adenosine deaminase: NT05HA_2274.
6) Hypoxanthine <=> Xanthine. Reaction R01768 or R01769. No gene is listed for this step.
7) Xanthine <=> Urate. Reaction R02103 or R02107. No gene is listed for this step.

[Reaction sequence 47 (genes listed for only part of it)]
1) Decaprenol phosphate + UDP-N-acetyl-D-glucosamine <=> GlcNAc-pyrophosphoryldecaprenol. UDP-N-acetyl-D-glucosamine + Decaprenol phosphate <=> UMP + GlcNAc-pyrophosphoryldecaprenol (R12075, EC 2.7.8.35). Catalysed by UDP-GlcNAc:undecaprenyl-phosphate/decaprenyl-phosphate GlcNAc-1-phosphate transferase: NT05HA_0585.
2) GlcNAc-pyrophosphoryldecaprenol + dTDP-L-rhamnose <=> Rhamnosyl-N-acetyl-glucosaminyl-decaprenyl diphosphate. Reaction R12077. No gene is listed for this step.
3) Rhamnosyl-N-acetyl-glucosaminyl-decaprenyl diphosphate + UDP-alpha-D-galactofuranose <=> Glycolipid 3. UDP-alpha-D-galactofuranose + Rhamnosyl-N-acetyl-glucosaminyl-decaprenyl diphosphate <=> UDP + Glycolipid 3 (R12078, EC 2.4.1.287). Catalysed by rhamnopyranosyl-N-acetylglucosaminyl-diphospho-decaprenol beta-1,3/1,4-galactofuranosyltransferase: NT05HA_0637.
4) Glycolipid 3 <=> Glycolipid 4. UDP-alpha-D-galactofuranose + Glycolipid 3 <=> UDP + Glycolipid 4 (R12079, EC 2.4.1.287). Catalysed by rhamnopyranosyl-N-acetylglucosaminyl-diphospho-decaprenol beta-1,3/1,4-galactofuranosyltransferase: NT05HA_0637.
5) Glycolipid 4 <=> Glycolipid 5. UDP-alpha-D-galactofuranose + Glycolipid 4 <=> UDP + Glycolipid 5 (R12080, EC 2.4.1.288). Catalysed by galactofuranosylgalactofuranosylrhamnosyl-N-acetylglucosaminyl-diphospho-decaprenol beta-1,5/1,6-galactofuranosyltransferase: NT05HA_0635.

[Reaction sequence 48]
1) Chorismate <=> Prephenate (R01715, EC 5.4.99.5). Catalysed by chorismate mutase / prephenate dehydratase: NT05HA_0227; chorismate mutase / prephenate dehydrogenase: NT05HA_0647.
2) Prephenate <=> Phenylpyruvate. Prephenate <=> Phenylpyruvate + H2O + CO2 (R01373, EC 4.2.1.51). Catalysed by chorismate mutase / prephenate dehydratase: NT05HA_0227.

This pathway is Metabolic pathways - Aggregatibacter aphrophilus NJ8700.
KEGG pathway aap01100
